Pathway: Microbial metabolism in diverse environments - Microcaecilia unicolor (part 1 of 2)
KEGG pathway muo01120
Organism: Microcaecilia unicolor (Eukaryotes > Animals > Amphibians > Gymnophiona)
Projected from a reference pathway through KEGG orthologs, so not all of it need apply to this organism.
Class: Pathway map

Pentose phosphate pathway, non-oxidative phase, fructose-6P => ribose-5P (module M00007, complete in this genome)
1) D-Fructose 6-phosphate + D-Glyceraldehyde 3-phosphate <=> D-Erythrose 4-phosphate + D-Xylulose 5-phosphate (R01067, EC 2.2.1.1). Catalysed by transketolase: TKTL1 (115463521), TKT (115472254).
2) D-Erythrose 4-phosphate + D-Fructose 6-phosphate <=> Sedoheptulose 7-phosphate + D-Glyceraldehyde 3-phosphate. Sedoheptulose 7-phosphate + D-Glyceraldehyde 3-phosphate <=> D-Erythrose 4-phosphate + D-Fructose 6-phosphate (R08575, EC 2.2.1.2). Catalysed by transaldolase: TALDO1 (115469036).
3) Sedoheptulose 7-phosphate + D-Glyceraldehyde 3-phosphate <=> D-Ribose 5-phosphate + D-Xylulose 5-phosphate (R01641, EC 2.2.1.1). Catalysed by transketolase: TKTL1, TKT.
4) D-Xylulose 5-phosphate <=> D-Ribulose 5-phosphate. D-Ribulose 5-phosphate <=> D-Xylulose 5-phosphate (R01529, EC 5.1.3.1). Catalysed by ribulose-phosphate 3-epimerase: RPE (115473920).
5) D-Ribulose 5-phosphate <=> D-Ribose 5-phosphate. D-Ribose 5-phosphate <=> D-Ribulose 5-phosphate (R01056, EC 5.3.1.6). Catalysed by ribose 5-phosphate isomerase A: RPIA (115461321).

Reductive pentose phosphate cycle (Calvin cycle) (module M00165, partly present)
1) CO2 + D-Ribulose 1,5-bisphosphate <=> 3-Phospho-D-glycerate. Reaction R00024. No gene is listed for this step.
2) 3-Phospho-D-glycerate <=> 3-Phospho-D-glyceroyl phosphate. ATP + 3-Phospho-D-glycerate <=> ADP + 3-Phospho-D-glyceroyl phosphate (R01512, EC 2.7.2.3). Catalysed by phosphoglycerate kinase: 115474083.
3) 3-Phospho-D-glyceroyl phosphate <=> D-Glyceraldehyde 3-phosphate. D-Glyceraldehyde 3-phosphate + Orthophosphate + NAD+ <=> 3-Phospho-D-glyceroyl phosphate + NADH + H+ (R01061, EC 1.2.1.12). Catalysed by glyceraldehyde 3-phosphate dehydrogenase (phosphorylating): GAPDH (115458076), 115467360.
4) D-Glyceraldehyde 3-phosphate <=> Glycerone phosphate (R01015, EC 5.3.1.1). Catalysed by triosephosphate isomerase (TIM): TPI1 (115457954).
5) D-Glyceraldehyde 3-phosphate + Glycerone phosphate <=> D-Fructose 1,6-bisphosphate. D-Fructose 1,6-bisphosphate <=> Glycerone phosphate + D-Glyceraldehyde 3-phosphate (R01068, EC 4.1.2.13). Catalysed by fructose-bisphosphate aldolase, class I: ALDOA (115473934), ALDOB (115482096), ALDOC (115482570).
6) D-Fructose 1,6-bisphosphate <=> D-Fructose 6-phosphate. D-Fructose 1,6-bisphosphate + H2O <=> D-Fructose 6-phosphate + Orthophosphate (R00762, EC 3.1.3.11). Catalysed by fructose-1,6-bisphosphatase I: FBP1 (115463283), 115463300.
7) D-Fructose 6-phosphate + D-Glyceraldehyde 3-phosphate <=> D-Erythrose 4-phosphate + D-Xylulose 5-phosphate. Reaction R01067 (TKTL1, TKT), as in step 1 of module M00007.
8) D-Erythrose 4-phosphate + Glycerone phosphate <=> Sedoheptulose 1,7-bisphosphate. Sedoheptulose 1,7-bisphosphate <=> Glycerone phosphate + D-Erythrose 4-phosphate (R01829, EC 4.1.2.13). Catalysed by fructose-bisphosphate aldolase, class I: ALDOA, ALDOB, ALDOC.
9) From the product of step 7: D-Erythrose 4-phosphate + D-Fructose 6-phosphate <=> Sedoheptulose 7-phosphate + D-Glyceraldehyde 3-phosphate. Reaction R08575 (TALDO1), as in step 2 of module M00007.
10) From the product of step 8: Sedoheptulose 1,7-bisphosphate <=> Sedoheptulose 7-phosphate. Reaction R01845. No gene is listed for this step.
11) Sedoheptulose 7-phosphate + D-Glyceraldehyde 3-phosphate <=> D-Ribose 5-phosphate + D-Xylulose 5-phosphate. Reaction R01641 (TKTL1, TKT), as in step 3 of module M00007.
12) D-Ribose 5-phosphate <=> D-Ribulose 5-phosphate. Reaction R01056 (RPIA), as in step 5 of module M00007.
13) From the product of step 11: D-Xylulose 5-phosphate <=> D-Ribulose 5-phosphate. Reaction R01529 (RPE), as in step 4 of module M00007.
14) D-Ribulose 5-phosphate <=> D-Ribulose 1,5-bisphosphate. Reaction R01523. No gene is listed for this step.

Pentose phosphate pathway (Pentose phosphate cycle) (module M00004, partly present)
1) beta-D-Glucose 6-phosphate <=> D-Glucono-1,5-lactone 6-phosphate. beta-D-Glucose 6-phosphate + NADP+ <=> D-Glucono-1,5-lactone 6-phosphate + NADPH + H+ (R02736, EC 1.1.1.363, 1.1.1.49). Catalysed by glucose-6-phosphate 1-dehydrogenase: G6PD (115463581). Alternatively: beta-D-Glucose 6-phosphate + NAD+ <=> D-Glucono-1,5-lactone 6-phosphate + NADH + H+ (R10907, EC 1.1.1.363). Catalysed by glucose-6-phosphate 1-dehydrogenase: G6PD.
2) D-Glucono-1,5-lactone 6-phosphate <=> 6-Phospho-D-gluconate. D-Glucono-1,5-lactone 6-phosphate + H2O <=> 6-Phospho-D-gluconate (R02035, EC 3.1.1.31). Catalysed by 6-phosphogluconolactonase: PGLS (115466091).
3) 6-Phospho-D-gluconate <=> D-Ribulose 5-phosphate. Reaction R01528 or R10221. No gene is listed for this step.
4) D-Ribulose 5-phosphate <=> D-Xylulose 5-phosphate. Reaction R01529 (RPE), as in step 4 of module M00007.
5) From the product of step 3: D-Ribulose 5-phosphate <=> D-Ribose 5-phosphate. Reaction R01056 (RPIA), as in step 5 of module M00007.
6) D-Ribose 5-phosphate + D-Xylulose 5-phosphate <=> Sedoheptulose 7-phosphate + D-Glyceraldehyde 3-phosphate. Reaction R01641 (TKTL1, TKT), as in step 3 of module M00007.
7) Sedoheptulose 7-phosphate + D-Glyceraldehyde 3-phosphate <=> D-Erythrose 4-phosphate + D-Fructose 6-phosphate. Reaction R08575 (TALDO1), as in step 2 of module M00007.
8) D-Erythrose 4-phosphate + D-Xylulose 5-phosphate <=> D-Fructose 6-phosphate + D-Glyceraldehyde 3-phosphate. Reaction R01067 (TKTL1, TKT), as in step 1 of module M00007.
9) D-Fructose 6-phosphate <=> alpha-D-Glucose 6-phosphate. alpha-D-Glucose 6-phosphate <=> D-Fructose 6-phosphate (R13199, EC 5.3.1.9). Catalysed by glucose-6-phosphate isomerase: GPI (115470857).
10) alpha-D-Glucose 6-phosphate <=> beta-D-Glucose 6-phosphate (R02739, EC 5.3.1.9). Catalysed by glucose-6-phosphate isomerase: GPI.

Further reactions
* Acetyl-CoA <=> Malonyl-CoA. ATP + Acetyl-CoA + HCO3- <=> ADP + Orthophosphate + Malonyl-CoA (R00742, EC 6.4.1.2). Catalysed by acetyl-CoA carboxylase / biotin carboxylase 2: ACACB (115481190); acetyl-CoA carboxylase / biotin carboxylase 1: ACACA (115482343).
* 3-Hydroxypropionyl-CoA <=> Propenoyl-CoA. 3-Hydroxypropionyl-CoA <=> Propenoyl-CoA + H2O (R03045, EC 4.2.1.17). Catalysed by enoyl-CoA hydratase: ECHS1 (115470213); enoyl-CoA hydratase / 3-hydroxyacyl-CoA dehydrogenase / 3,2-trans-enoyl-CoA isomerase: EHHADH (115473831); enoyl-CoA hydratase / long-chain 3-hydroxyacyl-CoA dehydrogenase: 115467008.
* Propanoyl-CoA <=> (S)-Methylmalonyl-CoA. ATP + Propanoyl-CoA + HCO3- <=> ADP + Orthophosphate + (S)-Methylmalonyl-CoA (R01859, EC 6.4.1.3). Catalysed by propionyl-CoA carboxylase alpha subunit: PCCA (115469063); propionyl-CoA carboxylase beta subunit: PCCB (115478521).
* (S)-Methylmalonyl-CoA <=> (R)-Methylmalonyl-CoA. (R)-Methylmalonyl-CoA <=> (S)-Methylmalonyl-CoA (R02765, EC 5.1.99.1). Catalysed by methylmalonyl-CoA/ethylmalonyl-CoA epimerase: MCEE (115458711).
* (R)-Methylmalonyl-CoA <=> Succinyl-CoA (R00833, EC 5.4.99.2). Catalysed by methylmalonyl-CoA mutase: MMUT (115467076).
* Succinate <=> Fumarate. Quinone + Succinate <=> Hydroquinone + Fumarate (R02164, EC 1.3.5.1). Catalysed by succinate dehydrogenase (ubiquinone) flavoprotein subunit: SDHA (115474307); succinate dehydrogenase (ubiquinone) iron-sulfur subunit: SDHB (115481114); succinate dehydrogenase (ubiquinone) cytochrome b560 subunit: SDHC (115457755); succinate dehydrogenase (ubiquinone) membrane anchor subunit: SDHD (115481718).
* Fumarate <=> (S)-Malate. (S)-Malate <=> Fumarate + H2O (R01082, EC 4.2.1.2). Catalysed by fumarate hydratase, class II: FH (115465707).
* Crotonoyl-CoA <=> (S)-3-Hydroxybutanoyl-CoA. (S)-3-Hydroxybutanoyl-CoA <=> Crotonoyl-CoA + H2O (R03026, EC 4.2.1.17). Catalysed by enoyl-CoA hydratase: ECHS1; enoyl-CoA hydratase / 3-hydroxyacyl-CoA dehydrogenase / 3,2-trans-enoyl-CoA isomerase: EHHADH; enoyl-CoA hydratase / long-chain 3-hydroxyacyl-CoA dehydrogenase: 115467008.
* (S)-3-Hydroxybutanoyl-CoA <=> Acetoacetyl-CoA. (S)-3-Hydroxybutanoyl-CoA + NAD+ <=> Acetoacetyl-CoA + NADH + H+ (R01975, EC 1.1.1.35). Catalysed by 3-hydroxyacyl-CoA dehydrogenase: HADH (115461171); enoyl-CoA hydratase / 3-hydroxyacyl-CoA dehydrogenase / 3,2-trans-enoyl-CoA isomerase: EHHADH.
* Acetoacetyl-CoA <=> Acetyl-CoA. 2 Acetyl-CoA <=> CoA + Acetoacetyl-CoA (R00238, EC 2.3.1.9). Catalysed by acetyl-CoA C-acetyltransferase: ACAT2 (115466846), ACAT1 (115468502).
* Pyruvate <=> Oxaloacetate. ATP + Pyruvate + HCO3- <=> ADP + Orthophosphate + Oxaloacetate (R00344, EC 6.4.1.1). Catalysed by pyruvate carboxylase: PC (115481194).
* Oxaloacetate <=> (S)-Malate. (S)-Malate + NAD+ <=> Oxaloacetate + NADH + H+ (R00342, EC 1.1.1.37). Catalysed by malate dehydrogenase: MDH1 (115465585); malate dehydrogenase: MDH2 (115456679).
* 2-Oxoglutarate <=> Isocitrate. Isocitrate + NADP+ <=> 2-Oxoglutarate + CO2 + NADPH + H+ (R00267, EC 1.1.1.42). Catalysed by isocitrate dehydrogenase: 115459866, 115459867, IDH1 (115474354).
* Isocitrate <=> cis-Aconitate. Isocitrate <=> cis-Aconitate + H2O (R01900, EC 4.2.1.3). Catalysed by aconitate hydratase: ACO1 (115463578), ACO2 (115474720).
* cis-Aconitate <=> Citrate. Citrate <=> cis-Aconitate + H2O (R01325, EC 4.2.1.3). Catalysed by aconitate hydratase: ACO1, ACO2.
* Citrate <=> Acetyl-CoA. ATP + Citrate + CoA <=> ADP + Orthophosphate + Acetyl-CoA + Oxaloacetate (R00352, EC 2.3.3.8). Catalysed by ATP citrate (pro-S)-lyase: ACLY (115481438).
* (2S)-Ethylmalonyl-CoA <=> (2R)-Ethylmalonyl-CoA (R09979, EC 5.1.99.1). Catalysed by methylmalonyl-CoA/ethylmalonyl-CoA epimerase: MCEE.
* Oxaloacetate + Acetyl-CoA <=> Citrate. Citrate + CoA <=> Acetyl-CoA + H2O + Oxaloacetate (R00351, EC 2.3.3.1). Catalysed by citrate synthase: CS (115465917).
* Isocitrate <=> Oxalosuccinate. Isocitrate + NADP+ <=> Oxalosuccinate + NADPH + H+ (R01899, EC 1.1.1.42). Catalysed by isocitrate dehydrogenase: 115459866, 115459867, IDH1.
* Oxalosuccinate <=> 2-Oxoglutarate. Oxalosuccinate <=> 2-Oxoglutarate + CO2 (R00268, EC 1.1.1.42). Catalysed by isocitrate dehydrogenase: 115459866, 115459867, IDH1.
* 2-Oxoglutarate <=> L-Glutamate. L-Glutamate + NADP+ + H2O <=> 2-Oxoglutarate + Ammonia + NADPH + H+ (R00248, EC 1.4.1.3). Catalysed by glutamate dehydrogenase (NAD(P)+): GLUD1 (115470270).
* Glutaryl-CoA <=> Crotonoyl-CoA. Glutaryl-CoA + Electron-transferring flavoprotein <=> Crotonoyl-CoA + Reduced electron-transferring flavoprotein + CO2 (R02488, EC 1.3.8.6). Catalysed by glutaryl-CoA dehydrogenase: GCDH (115466037).
* L-2-Aminoadipate <=> 2-Oxoadipate. L-2-Aminoadipate + 2-Oxoglutarate <=> 2-Oxoadipate + L-Glutamate (R01939, EC 2.6.1.39). Catalysed by kynurenine/2-aminoadipate aminotransferase: AADAT (115461603).
* Glycine <=> L-Serine. 5,10-Methylenetetrahydrofolate + Glycine + H2O <=> Tetrahydrofolate + L-Serine (R00945, EC 2.1.2.1). Catalysed by glycine hydroxymethyltransferase: SHMT2 (115465855), SHMT1 (115476745).
* L-Serine <=> Hydroxypyruvate. L-Serine + Glyoxylate <=> Hydroxypyruvate + Glycine (R00588, EC 2.6.1.45). Catalysed by alanine-glyoxylate transaminase / serine-glyoxylate transaminase / serine-pyruvate transaminase: AGXT (115478497).
* Hydroxypyruvate <=> D-Glycerate. D-Glycerate + NAD+ <=> Hydroxypyruvate + NADH + H+ (R01388, EC 1.1.1.81). Catalysed by glyoxylate/hydroxypyruvate reductase: 115463657, GRHPR (115463658).
* D-Glycerate <=> 2-Phospho-D-glycerate. D-Glycerate + ATP <=> 2-Phospho-D-glycerate + ADP (R08572, EC 2.7.1.165). Catalysed by glycerate 2-kinase: GLYCTK (115471606).
* 2-Phospho-D-glycerate <=> Phosphoenolpyruvate. 2-Phospho-D-glycerate <=> Phosphoenolpyruvate + H2O (R00658, EC 4.2.1.11). Catalysed by enolase 1/2/3: ENO1 (115456530), ENO3 (115457582), ENO2 (115457645).
* 5-Carboxy-2-pentenoyl-CoA <=> (3S)-3-Hydroxyadipyl-CoA. 5-Carboxy-2-pentenoyl-CoA + H2O <=> (3S)-3-Hydroxyadipyl-CoA (R06942, EC 4.2.1.17). Catalysed by enoyl-CoA hydratase: ECHS1; enoyl-CoA hydratase / 3-hydroxyacyl-CoA dehydrogenase / 3,2-trans-enoyl-CoA isomerase: EHHADH; enoyl-CoA hydratase / long-chain 3-hydroxyacyl-CoA dehydrogenase: 115467008.
* (3S)-3-Hydroxyadipyl-CoA <=> 3-Oxoadipyl-CoA. (3S)-3-Hydroxyadipyl-CoA + NAD+ <=> 3-Oxoadipyl-CoA + NADH + H+ (R06941, EC 1.1.1.35). Catalysed by 3-hydroxyacyl-CoA dehydrogenase: HADH; enoyl-CoA hydratase / 3-hydroxyacyl-CoA dehydrogenase / 3,2-trans-enoyl-CoA isomerase: EHHADH.
* Oxaloacetate <=> L-Aspartate. L-Aspartate + 2-Oxoglutarate <=> Oxaloacetate + L-Glutamate (R00355, EC 2.6.1.1). Catalysed by aspartate aminotransferase, cytoplasmic: GOT1L1 (115468110), GOT1 (115470044); aspartate aminotransferase, mitochondrial: GOT2 (115470422).
* Pyruvate <=> L-Alanine. L-Alanine + 2-Oxoglutarate <=> Pyruvate + L-Glutamate (R00258, EC 2.6.1.2). Catalysed by alanine transaminase: GPT2 (115470823), GPT (115481195), 115481229.
* Acetate <=> Acetyl-CoA. ATP + Acetate + CoA <=> AMP + Diphosphate + Acetyl-CoA (R00235, EC 6.2.1.1). Catalysed by acetyl-CoA synthetase: ACSS1 (115465642), ACSS2 (115476215), 115476782.
* Formate + Tetrahydrofolate <=> 10-Formyltetrahydrofolate. Tetrahydrofolate + Formate + ATP <=> ADP + Orthophosphate + 10-Formyltetrahydrofolate (R00943, EC 6.3.4.3). Catalysed by methylenetetrahydrofolate dehydrogenase (NADP+) / methenyltetrahydrofolate cyclohydrolase / formyltetrahydrofolate synthetase: MTHFD1 (115477723).
* 10-Formyltetrahydrofolate <=> 5,10-Methenyltetrahydrofolate. 5,10-Methenyltetrahydrofolate + H2O <=> 10-Formyltetrahydrofolate + H+ (R01655, EC 3.5.4.9). Catalysed by methylenetetrahydrofolate dehydrogenase (NADP+) / methenyltetrahydrofolate cyclohydrolase / formyltetrahydrofolate synthetase: MTHFD1.
* 5,10-Methenyltetrahydrofolate <=> 5,10-Methylenetetrahydrofolate. 5,10-Methylenetetrahydrofolate + NADP+ <=> 5,10-Methenyltetrahydrofolate + NADPH (R01220, EC 1.5.1.5). Catalysed by methylenetetrahydrofolate dehydrogenase (NADP+) / methenyltetrahydrofolate cyclohydrolase / formyltetrahydrofolate synthetase: MTHFD1.
* (2R)-3-Sulfolactate <=> 3-Sulfopyruvate. (2R)-3-Sulfolactate + NAD+ <=> 3-Sulfopyruvate + NADH + H+ (R07136, EC 1.1.1.37). Catalysed by malate dehydrogenase: MDH1; malate dehydrogenase: MDH2.
* 3-Oxopropanoate <=> Acetyl-CoA. 3-Oxopropanoate + CoA + NAD+ <=> Acetyl-CoA + CO2 + NADH + H+ (R00705, EC 1.2.1.18, 1.2.1.27). Catalysed by malonate-semialdehyde dehydrogenase (acetylating) / methylmalonate-semialdehyde dehydrogenase: ALDH6A1 (115477451).
* 3-Oxopropanoate <=> Acetyl-CoA. 3-Oxopropanoate + CoA + NADP+ <=> Acetyl-CoA + CO2 + NADPH + H+ (R00706, EC 1.2.1.18). Catalysed by malonate-semialdehyde dehydrogenase (acetylating) / methylmalonate-semialdehyde dehydrogenase: ALDH6A1.
* Glycerone <=> Glycerone phosphate. ATP + Glycerone <=> ADP + Glycerone phosphate (R01011, EC 2.7.1.29). Catalysed by triose/dihydroxyacetone kinase / FAD-AMP lyase (cyclizing): TKFC (115468958).
* D-Fructose 6-phosphate <=> D-Fructose 1,6-bisphosphate. ATP + D-Fructose 6-phosphate <=> ADP + D-Fructose 1,6-bisphosphate (R00756, EC 2.7.1.11). Catalysed by 6-phosphofructokinase 1: 115466761, PFKP (115467157).
* (S)-Malate <=> Pyruvate + CO2. (S)-Malate + NADP+ <=> Pyruvate + CO2 + NADPH + H+ (R00216, EC 1.1.1.40). Catalysed by malate dehydrogenase (oxaloacetate-decarboxylating)(NADP+): ME1 (115464814), ME3 (115468434).
* Sulfate <=> Adenylyl sulfate. ATP + Sulfate <=> Diphosphate + Adenylyl sulfate (R00529, EC 2.7.7.4). Catalysed by 3'-phosphoadenosine 5'-phosphosulfate synthase: PAPSS1 (115461164), PAPSS2 (115470138).
* Adenylyl sulfate <=> 3'-Phosphoadenylyl sulfate. ATP + Adenylyl sulfate <=> ADP + 3'-Phosphoadenylyl sulfate (R00509, EC 2.7.1.25). Catalysed by 3'-phosphoadenosine 5'-phosphosulfate synthase: PAPSS1, PAPSS2.
* Acetaldehyde <=> Acetate. Acetaldehyde + NAD+ + H2O <=> Acetate + NADH + H+ (R00710, EC 1.2.1.3). Catalysed by aldehyde dehydrogenase (NAD+): ALDH16A1 (115466580), 115479552, 115479553, 115479717, ALDH3A2 (115482447); aldehyde dehydrogenase family 9 member A1: ALDH9A1 (115471969); aldehyde dehydrogenase family 7 member A1: ALDH7A1 (115463235).
* Acetaldehyde <=> Acetate. Acetaldehyde + NADP+ + H2O <=> Acetate + NADPH + H+ (R00711, EC 1.2.1.5). Catalysed by aldehyde dehydrogenase (NAD(P)+): 115480105, ALDH3B1 (115482665).
* Ethylene oxide <=> Ethylene glycol. Ethylene oxide + H2O <=> Ethylene glycol (R05842, EC 3.3.2.10). Catalysed by soluble epoxide hydrolase / lipid-phosphate phosphatase: EPHX2 (115467028).
* Glycolate <=> Glyoxylate. Glycolate + NADP+ <=> Glyoxylate + NADPH + H+ (R00465, EC 1.1.1.79). Catalysed by glyoxylate/hydroxypyruvate reductase: 115463657, GRHPR.
* Glycolate <=> Glyoxylate. Glycolate + Oxygen <=> Glyoxylate + Hydrogen peroxide (R00475, EC 1.1.3.15). Catalysed by (S)-2-hydroxy-acid oxidase: HAO1 (115465666), HAO2 (115470659).
* Succinate <=> Succinyl-CoA. ITP + Succinate + CoA <=> IDP + Orthophosphate + Succinyl-CoA (R00727, EC 6.2.1.4). Catalysed by succinyl-CoA synthetase alpha subunit: SUCLG1 (115461298); succinyl-CoA synthetase beta subunit: SUCLA2 (115468638), SUCLG2 (115472028).
* Fumarate + Acetoacetate <=> 4-Fumarylacetoacetate. Acetoacetate + Fumarate <=> 4-Fumarylacetoacetate + H2O (R01364, EC 3.7.1.2). Catalysed by fumarylacetoacetase: FAH (115459971).
* Pyruvate <=> Phosphoenolpyruvate. ATP + Pyruvate <=> ADP + Phosphoenolpyruvate (R00200, EC 2.7.1.40). Catalysed by pyruvate kinase: PKM (115458009).
* Pyruvate <=> Acetyl-CoA. Pyruvate + CoA + NAD+ <=> Acetyl-CoA + CO2 + NADH + H+ (R00209, EC 1.2.1.104). Catalysed by pyruvate dehydrogenase E1 component subunit alpha: PDHA1 (115469531); pyruvate dehydrogenase E1 component subunit beta: PDHB (115471626); dihydrolipoyl dehydrogenase: DLD (115478531); pyruvate dehydrogenase E2 component (dihydrolipoyllysine-residue acetyltransferase): DLAT (115481478).
* Succinate semialdehyde <=> Succinate. Succinate semialdehyde + NAD+ + H2O <=> Succinate + NADH + H+ (R00713, EC 1.2.1.24). Catalysed by succinate-semialdehyde dehydrogenase: ALDH5A1 (115475600).
* Oxaloacetate <=> Phosphoenolpyruvate. GTP + Oxaloacetate <=> GDP + Phosphoenolpyruvate + CO2 (R00431, EC 4.1.1.32). Catalysed by phosphoenolpyruvate carboxykinase (GTP): PCK2 (115457598), PCK1 (115476169).
* Oxaloacetate <=> Phosphoenolpyruvate. ITP + Oxaloacetate <=> IDP + Phosphoenolpyruvate + CO2 (R00726, EC 4.1.1.32). Catalysed by phosphoenolpyruvate carboxykinase (GTP): PCK2, PCK1.
* L-Glutamate <=> 2-Oxoglutarate. L-Glutamate + NAD+ + H2O <=> 2-Oxoglutarate + Ammonia + NADH + H+ (R00243, EC 1.4.1.3). Catalysed by glutamate dehydrogenase (NAD(P)+): GLUD1.
* 2-Oxoglutarate <=> Succinyl-CoA. 2-Oxoglutarate + CoA + NAD+ <=> Succinyl-CoA + CO2 + NADH + H+ (R08549, EC 1.2.1.105). Catalysed by 2-oxoglutarate dehydrogenase E1 component: OGDH (115469268), OGDHL (115470262); dihydrolipoyl dehydrogenase: DLD; 2-oxoglutarate dehydrogenase E2 component (dihydrolipoamide succinyltransferase): DLST (115477117).
